Aminosugar metabolism in Paracoccus yeei ATCC BAA-599
Subsystem of AGORA 1.03 Paracoccus yeei ATCC BAA-599, a genome-scale metabolic model of Paracoccus yeei ATCC BAA-599. It holds 9 reactions and 15 genes.

- N-acetyl-D-glucosamine 6-phosphate(2-) <=> N-Acetyl-D-glucosamine 1-phosphate in the cytosol. Phosphoacetylglucosamine Mutase (EC 5.4.2.3), encoded by g.242186.CDS.258.
- N-Acetyl-D-glucosamine 1-phosphate + H+ + UTP => Diphosphate + UDP-N-acetyl-alpha-D-glucosamine(2-) in the cytosol. UDP-N-Acetylglucosamine Diphosphorylase (EC 2.7.7.23), encoded by (g.242186.CDS.776 and g.242186.CDS.776) or g.242186.CDS.260.
- UDP-N-acetyl-alpha-D-glucosamine(2-) <=> UDP-N-acetyl-D-galactosamine(2-) in the cytosol. UDP-N-Acetylglucosamine 4-Epimerase (EC 5.1.3.2, 5.1.3.7), encoded by g.242186.CDS.3008 or g.242186.CDS.1879 or g.242186.CDS.3397 or g.242186.CDS.2092 or g.242186.CDS.3899.
- (R)-3-Hydroxytetradecanoyl-[acyl-carrier protein] + UDP-N-acetyl-alpha-D-glucosamine(2-) <=> acyl carrier protein + UDP-3-O-(3-hydroxytetradecanoyl)-N-acetylglucosamine in the cytosol. UDP-N-acetylglucosamine acyltransferase (EC 2.3.1.129), encoded by g.242186.CDS.3559.
- Phosphoenolpyruvate + UDP-N-acetyl-alpha-D-glucosamine(2-) <=> phosphate + UDP-N-acetyl-3-O-(1-carboxyvinyl)-D-glucosamine in the cytosol. UDP-N-acetylglucosamine 1-carboxyvinyltransferase (EC 2.5.1.7), encoded by g.242186.CDS.4161.
- N-acetyl-D-glucosamine 6-phosphate(2-) + H2O => acetate + D-Glucosamine 6-phosphate in the cytosol. N-Acetylglucosamine-6-Phosphate Deacetylase (EC 3.5.1.25), encoded by g.242186.CDS.1889.
- CDPglucose => CDP-4-dehydro-6-deoxy-D-glucose + H2O in the cytosol. CDPglucose 4,6-hydro-lyase, encoded by g.242186.CDS.4106 or g.242186.CDS.2203.
- D-Fructose 6-phosphate + L-glutamine => D-Glucosamine 6-phosphate + L-glutamate(1-) in the cytosol. Glutamine-Fructose-6-Phosphate Transaminase (EC 2.6.1.16), encoded by g.242186.CDS.357.
- UDP-D-galactose(2-) => UDP-D-galacto-1,4-furanose in the cytosol. UDPgalactopyranose mutase (EC 5.4.99.9), encoded by g.242186.CDS.2834.

Genes: g.242186.CDS.258, g.242186.CDS.1889, g.242186.CDS.4106, g.242186.CDS.2203, g.242186.CDS.357, g.242186.CDS.3008, g.242186.CDS.1879, g.242186.CDS.3397, g.242186.CDS.2092, g.242186.CDS.3899, g.242186.CDS.3559, g.242186.CDS.4161, g.242186.CDS.776, g.242186.CDS.260, g.242186.CDS.2834